Clostridium_innocuum_HFG2 (aitorres2/Analysis-of-Metabolic-Interactions-in-a-Synthetic-Consortium-Including-Butyrogenic-Gut-Microbes): glycogen biosynthesis III (from alpha-maltose 1-phosphate)
Organism: [Clostridium] innocuum
7 reactions and 3 genes.

1. alpha-D-Glucose 1-phosphate 1,6-phosphomutase (rxn00704_c0), EC 5.4.2.2, 2.7.5.1
   Glucose-1-phosphate ⇌ D-glucose-6-phosphate  (cytosol)
   Genes: contig_59_44073_42568
   KEGG R08639; MetaNetX MNXR102548

2. D-Ribose 1,5-phosphomutase (rxn00778_c0), EC 5.4.2.7, 2.7.5.6
   Ribose 1-phosphate ⇌ ribose-5-phosphate  (cytosol)
   Genes: contig_30_46077_47261 or contig_59_44073_42568
   MetaNetX MNXR106810

3. alpha-D-Hexose 1-phosphate 1,6-phosphomutase (rxn02379_c0), EC 5.4.2.2, 2.7.5.1
   alpha-D-Hexose 1-phosphate ⇌ alpha-D-Hexose 6-phosphate  (cytosol)
   Genes: contig_59_44073_42568
   KEGG R03319; MetaNetX MNXR108091

4. 1,4-alpha-glucan branching enzyme (glycogen -> bglycogen) (rxn08605_c0), EC 2.4.1.18
   branching glycogen → Glycogen  (cytosol)
   Genes: contig_59_42066_40273

5. 1,4-alpha-glucan branching enzyme (rxn09399_c0), EC 2.4.1.18
   Amylose ⇌ Glycogen  (cytosol)
   Genes: contig_59_42066_40273

6. alpha-D-glucose 1,6-phosphomutase (rxn12204_c0), EC 5.4.2.2, 2.7.5.1
   Glucose-1-phosphate ⇌ beta-D-Glucose 6-phosphate  (cytosol)
   Genes: contig_59_44073_42568

7. D-Ribose 1,5-phosphomutase (rxn15115_c0), EC 5.4.2.7, 2.7.5.6
   Ribose 1-phosphate ⇌ alpha-D-Ribose 5-phosphate  (cytosol)
   Genes: contig_30_46077_47261 or contig_59_44073_42568